AGORA2 Enterococcus faecium E0045: Glutathione metabolism
Organism: Enterococcus faecium E0045
4 reactions and 5 genes.

1. Alanyl Aminopeptidase (Cys-Gly), EC 3.4.11.1, 3.4.11.2, 3.4.11.23, 3.4.13.-, 3.4.13.18
   L-cysteinylglycine + H2O → L-cysteine + Glycine  (cytosol)
   Genes: OG9_RS15985 or OG9_RS16225 or OG9_RS12200
   Rhea 28786; KEGG R00899; MetaNetX MNXR95828

2. Gamma-Glutamylcysteine Synthetase, EC 6.3.2.2
   ATP + L-cysteine + L-glutamate → ADP + gamma-L-Glutamyl-L-cysteine + H+ + phosphate  (cytosol)
   Genes: OG9_RS14350
   Rhea 13288; KEGG R00894; MetaNetX MNXR100074

3. Glutathione Synthetase, EC 6.3.2.3
   ATP + gamma-L-Glutamyl-L-cysteine + Glycine → ADP + Reduced glutathione + H+ + phosphate  (cytosol)
   Genes: OG9_RS14350
   Rhea 13560; KEGG R00497; MetaNetX MNXR100450

4. glutathione disulfide reductase, EC 1.8.1.7
   2 Reduced glutathione + NADP+ ⇌ Oxidized glutathione + H+ + NADPH  (cytosol)
   Genes: OG9_RS16380
   MetaNetX MNXR2826